One carbon pool by folate in Collimonas pratensis
Subsystem of KBase model GCF_001584185.1, a genome-scale metabolic model of Collimonas pratensis. It holds 7 reactions and 9 genes.
The model file names no subsystems; reactions are grouped by the subsystem or pathway that their identifiers have in BiGG, VMH, KEGG or MetaCyc, so a group may be only a fragment of its pathway.

1. 5-methyltetrahydrofolate:NADP+ oxidoreductase, EC 1.5.1.20
   NADP + 5-Methyltetrahydrofolate ⇌ NADPH + H+ + 5-10-Methylenetetrahydrofolate  (cytosol)
   Genes: CPter91_RS01675 and CPter91_RS22995

2. 5,10-methylenetetrahydrofolate:NADP+ oxidoreductase, EC 1.5.1.5
   NADP + 5-10-Methylenetetrahydrofolate ⇌ NADPH + 5-10-Methenyltetrahydrofolate  (cytosol)
   Genes: CPter91_RS04975 and CPter91_RS15790

3. 5,10-Methenyltetrahydrofolate 5-hydrolase(decyclizing), EC 3.5.4.9
   H2O + 5-10-Methenyltetrahydrofolate ⇌ H+ + 10-Formyltetrahydrofolate  (cytosol)
   Genes: CPter91_RS04975 and CPter91_RS15790

4. 5-methyltetrahydrofolate:NAD+ oxidoreductase, EC 1.5.1.20
   NAD + 5-Methyltetrahydrofolate ⇌ NADH + H+ + 5-10-Methylenetetrahydrofolate  (cytosol)
   Genes: CPter91_RS01675 and CPter91_RS22995

5. 5-Formyltetrahydrofolate cyclo-ligase (ADP-forming), EC 6.3.3.2
   ATP + 5-Formyltetrahydrofolate → ADP + Phosphate + 5-10-Methenyltetrahydrofolate  (cytosol)
   Genes: CPter91_RS22990

6. 5,6,7,8-Tetrahydrofolate:NADP+ oxidoreductase, EC 1.5.1.3
   NADP + Tetrahydrofolate ⇌ NADPH + H+ + Dihydrofolate  (cytosol)
   Genes: (CPter91_RS02095 and CPter91_RS08170) or (CPter91_RS12535 and CPter91_RS16385)

7. Dihydrofolate:NADP+ oxidoreductase, EC 1.5.1.3
   NADP + Dihydrofolate ⇌ NADPH + H+ + Folate  (cytosol)
   Genes: (CPter91_RS02095 and CPter91_RS08170) or (CPter91_RS12535 and CPter91_RS16385)

Genes: CPter91_RS01675, CPter91_RS22995, CPter91_RS04975, CPter91_RS15790, CPter91_RS22990, CPter91_RS02095, CPter91_RS08170, CPter91_RS12535, CPter91_RS16385